Reactions with no subsystem in an organism or community that the file does not name (part 135 of 162)
Subsystem of consensus_com (YunliEricHsieh/IMIC), a genome-scale metabolic model of an organism or community that the file does not name. It holds 46886 reactions and 11786 genes.

38471. MNXR190573_c9
   MNXM8 + MNXM727276 + MNXM664 → MNXM1 + MNXM10 + MNXM1104266 + MNXM75  (cytosol_9)
   Genes: HLX52_03480

38472. MNXR100555_c9
   MNXM1 + MNXM10 + MNXM1105939 → MNXM8 + MNXM1104364  (cytosol_9)
   Genes: HLX52_04130 or HLX52_05670

38473. MNXR152451_c9_r
   MNXM1 + MNXM1104364 → H2O + MNXM1108440  (cytosol_9)
   Genes: HLX52_03580 or HLX52_08030 or HLX52_09935 or HLX52_11475

38474. MNXR152451_c9
   H2O + MNXM1108440 → MNXM1 + MNXM1104364  (cytosol_9)
   Genes: HLX52_03580 or HLX52_08030 or HLX52_09935 or HLX52_11475

38475. MNXR145437_c9
   MNXM1 + MNXM3 + MNXM729132 → MNXM11 + MNXM732890  (cytosol_9)
   Genes: HLX52_02420

38476. MNXR101080_c9
   MNXM732890 → MNXM728294 + MNXM147499  (cytosol_9)
   Genes: HLX52_02420

38477. MNXR145509_c9
   MNXM1 + MNXM1103553 + MNXM1106057 → MNXM11 + MNXM1104188  (cytosol_9)
   Genes: HLX52_10375

38478. MNXR101425_c9
   MNXM1 + H2O + MNXM3509 → MNXM729302 + MNXM386  (cytosol_9)

38479. MNXR146568_c9_r
   MNXM1108138 + MNXM386 → MNXM9 + MNXM420  (cytosol_9)
   Genes: HLX52_05775

38480. MNXR104885_c9
   MNXM3 + MNXM420 → MNXM1 + MNXM40333 + MNXM257  (cytosol_9)
   Genes: HLX52_13885

38481. MNXR110693_c9
   MNXM1 + MNXM244 → MNXM13 + MNXM75  (cytosol_9)
   Genes: HLX52_05570

38482. MNXR95749_c9
   MNXM8 + H2O + MNXM75 → 2 MNXM1 + MNXM10 + MNXM26  (cytosol_9)
   Genes: HLX52_11470

38483. MNXR110813_c9
   MNXM1 + MNXM10 + MNXM5666 → MNXM8 + H2O + MNXM3152  (cytosol_9)
   Genes: HLX52_08200

38484. MNXR152921_c9
   MNXM8 + MNXM733232 → MNXM1 + MNXM10 + MNXM20  (cytosol_9)
   Genes: HLX52_05385

38485. MNXR148726_c9
   MNXM1 + MNXM10 + MNXM728706 → MNXM8 + MNXM728734  (cytosol_9)
   Genes: HLX52_13605 or HLX52_05350

38486. MNXR149053_c9
   MNXM1 + MNXM728734 + MNXM731940 → MNXM13 + MNXM728607 + MNXM740696  (cytosol_9)
   Genes: HLX52_13605 or HLX52_03245 or HLX52_05505 or HLX52_13795 or HLX52_14085

38487. MNXR152676_c9_r
   MNXM1 + MNXM738702 + MNXM728607 → MNXM5 + MNXM733050  (cytosol_9)
   Genes: HLX52_13605 or HLX52_14095

38488. MNXR104650_c9
   3 H2O + 3 MNXM5 + MNXM124865 → 5 MNXM1 + 3 MNXM738702 + MNXM726339  (cytosol_9)
   Genes: HLX52_04740

38489. MNXR101892_c9
   MNXM1 + MNXM738702 + MNXM509 → MNXM5 + MNXM223  (cytosol_9)
   Genes: HLX52_02290

38490. MNXR99637_c9
   MNXM737340 + MNXM223 → MNXM509 + MNXM25  (cytosol_9)
   Genes: HLX52_06590 and HLX52_08525 or HLX52_08530

38491. MNXR188878_c9
   MNXM3 + MNXM727276 + MNXM25 → MNXM9 + MNXM40333 + MNXM1104774  (cytosol_9)
   Genes: HLX52_01380

38492. MNXR160151_c9
   MNXM1104774 + MNXM1092867 → MNXM25 + MNXM1092868  (cytosol_9)
   Genes: HLX52_01525

38493. MNXR157846_c9
   MNXM727276 + MNXM1092868 → MNXM1104266 + MNXM1093064  (cytosol_9)

38494. MNXR157847_c9
   H2O + MNXM1093064 → MNXM1 + MNXM727276 + MNXM289  (cytosol_9)
   Genes: HLX52_04600 and HLX52_11165

38495. MNXR188491_c9
   MNXM1 + MNXM1104453 + MNXM274 → MNXM11 + MNXM1108016  (cytosol_9)

38496. MNXR95841_c9
   MNXM1 + MNXM3 + MNXM355 → MNXM8 + MNXM11  (cytosol_9)
   Genes: HLX52_06965

38497. MNXR95708_c9
   MNXM8 + MNXM729800 → MNXM1 + MNXM10 + MNXM736417  (cytosol_9)
   Genes: HLX52_08045 or HLX52_09910

38498. MNXR149084_c9
   MNXM1 + MNXM10 + MNXM728724 → MNXM8 + MNXM728548  (cytosol_9)
   Genes: HLX52_13605 or HLX52_05350

38499. MNXR149091_c9
   MNXM1 + MNXM728548 + MNXM731940 → MNXM13 + MNXM728603 + MNXM740696  (cytosol_9)
   Genes: HLX52_13605 or HLX52_03245 or HLX52_05505 or HLX52_13795 or HLX52_14085

38500. MNXR152666_c9_r
   MNXM1 + MNXM738702 + MNXM728603 → MNXM5 + MNXM733097  (cytosol_9)
   Genes: HLX52_13605 or HLX52_14095

38501. MNXR101798_c9
   H2O + MNXM5 → MNXM8 + MNXM9  (cytosol_9)
   Genes: HLX52_12530

38502. MNXR95725_c9
   MNXM8 + MNXM1108092 → MNXM1 + MNXM10 + MNXM75  (cytosol_9)
   Genes: HLX52_08045

38503. MNXR148945_c9
   MNXM1 + MNXM10 + MNXM728708 → MNXM8 + MNXM726235  (cytosol_9)
   Genes: HLX52_13605 or HLX52_05350

38504. MNXR148953_c9
   MNXM1 + MNXM726235 + MNXM731940 → MNXM13 + MNXM728615 + MNXM740696  (cytosol_9)
   Genes: HLX52_13605 or HLX52_03245 or HLX52_05505 or HLX52_13795 or HLX52_14085

38505. MNXR152663_c9_r
   MNXM1 + MNXM738702 + MNXM728615 → MNXM5 + MNXM728567  (cytosol_9)
   Genes: HLX52_13605 or HLX52_13795 or HLX52_14085

38506. MNXR106443_c9
   H2O + MNXM5 + MNXM770 → 2 MNXM1 + MNXM738702 + MNXM20  (cytosol_9)
   Genes: HLX52_06360 or HLX52_08160

38507. MNXR188515_c9
   2 MNXM1 + MNXM1104453 + MNXM555 → MNXM11 + MNXM13 + MNXM1108016  (cytosol_9)
   Genes: HLX52_03050

38508. MNXR102180_c9
   MNXM1 + MNXM1602 → MNXM13 + MNXM404  (cytosol_9)
   Genes: HLX52_14040

38509. MNXR152695_c9
   MNXM1 + MNXM1024 + MNXM404 → MNXM13 + MNXM730790  (cytosol_9)
   Genes: HLX52_04130 or HLX52_05670

38510. MNXR153366_c9_r
   MNXM727276 + MNXM730790 → MNXM1277 + MNXM1104535  (cytosol_9)
   Genes: HLX52_06985

38511. MNXR192635_c9
   MNXM1 + MNXM1104535 + MNXM1105937 → MNXM1105762 + MNXM1104459  (cytosol_9)
   Genes: HLX52_09330

38512. MNXR192634_c9_r
   MNXM1105762 + MNXM1104459 → MNXM1105936 + MNXM1104535  (cytosol_9)
   Genes: HLX52_08130

38513. MNXR190204_c9
   MNXM1277 + MNXM1104535 → MNXM727276 + MNXM730792  (cytosol_9)
   Genes: HLX52_04130 or HLX52_05670

38514. MNXR190501_c9
   MNXM727276 + MNXM1104685 → MNXM1104266 + MNXM1093479  (cytosol_9)
   Genes: HLX52_04135 or HLX52_05665

38515. MNXR190994_c9
   H2O + MNXM1093479 → MNXM1 + MNXM727276 + MNXM750  (cytosol_9)
   Genes: HLX52_03490 or HLX52_13605

38516. MNXR188594_c9
   MNXM1 + MNXM1103557 → MNXM13 + MNXM1104823  (cytosol_9)
   Genes: HLX52_10210 or HLX52_12420

38517. MNXR151527_c9_r
   MNXM1104823 + MNXM732171 → MNXM733032 + MNXM730303  (cytosol_9)
   Genes: HLX52_01735

38518. MNXR151527_c9
   MNXM733032 + MNXM730303 → MNXM1104823 + MNXM732171  (cytosol_9)
   Genes: HLX52_01735

38519. MNXR145902_c9_r
   MNXM1104823 + MNXM732762 → MNXM732168 + MNXM733032  (cytosol_9)
   Genes: HLX52_01720

38520. MNXR145902_c9
   MNXM732168 + MNXM733032 → MNXM1104823 + MNXM732762  (cytosol_9)
   Genes: HLX52_10765

38521. MNXR151860_c9
   MNXM1104529 + MNXM732762 → MNXM1102128 + MNXM739669  (cytosol_9)
   Genes: HLX52_09290

38522. MNXR146332_c9
   MNXM741334 + MNXM1102128 → H2O + MNXM729076 + MNXM572  (cytosol_9)
   Genes: HLX52_07795 or HLX52_10080

38523. MNXR101932_c9
   H2O + MNXM572 → MNXM1 + MNXM9 + MNXM234  (cytosol_9)
   Genes: HLX52_11240 or HLX52_13695

38524. MNXR102201_c9
   MNXM1 + MNXM2195 → MNXM13 + MNXM1886  (cytosol_9)
   Genes: HLX52_12475

38525. MNXR102203_c9
   0.5 MNXM735438 + MNXM1886 → MNXM1635  (cytosol_9)
   Genes: HLX52_10980

38526. MNXR109272_c9
   MNXM1 + MNXM738702 + MNXM735438 + MNXM1886 → H2O + MNXM5 + MNXM1635  (cytosol_9)
   Genes: HLX52_09825

38527. MNXR106544_c9
   MNXM5 + MNXM727276 + MNXM69 → MNXM738702 + MNXM618  (cytosol_9)
   Genes: HLX52_00615

38528. MNXR106544_c9_r
   MNXM738702 + MNXM618 → MNXM5 + MNXM727276 + MNXM69  (cytosol_9)
   Genes: HLX52_06375

38529. MNXR106650_c9
   MNXM5 + MNXM727276 + MNXM244 → MNXM738702 + MNXM13 + MNXM1104266  (cytosol_9)
   Genes: HLX52_03580 or HLX52_08030 or HLX52_11475 or HLX52_11625

38530. MNXR188722_c9
   MNXM1104266 + MNXM118 → MNXM1 + MNXM727276 + MNXM1153  (cytosol_9)

38531. MNXR95900_c9
   H2O + MNXM735438 + MNXM1153 → MNXM729302 + MNXM1527 + MNXM732620  (cytosol_9)
   Genes: HLX52_11465 or HLX52_12430

38532. MNXR101805_c9
   MNXM8 + H2O + MNXM1527 → 2 MNXM1 + MNXM10 + MNXM2083  (cytosol_9)
   Genes: HLX52_00605

38533. MNXR149066_c9
   MNXM1 + MNXM10 + MNXM728591 → MNXM8 + MNXM728540  (cytosol_9)
   Genes: HLX52_13605 or HLX52_05350

38534. MNXR149073_c9
   MNXM1 + MNXM728540 + MNXM731940 → MNXM13 + MNXM728595 + MNXM740696  (cytosol_9)
   Genes: HLX52_13605 or HLX52_03245 or HLX52_05505 or HLX52_13795 or HLX52_14085

38535. MNXR152656_c9
   MNXM1 + MNXM738702 + MNXM728595 → MNXM5 + MNXM728731  (cytosol_9)
   Genes: HLX52_13605 or HLX52_14095

38536. MNXR106663_c9
   MNXM5 + MNXM727276 + MNXM244 → MNXM1 + MNXM738702 + MNXM1106093  (cytosol_9)
   Genes: HLX52_08200

38537. MNXR145554_c9
   MNXM740692 + MNXM1106093 → MNXM727276 + MNXM731937  (cytosol_9)

38538. MNXR190498_c9
   MNXM727276 + MNXM1093448 → MNXM1104266 + MNXM1103616  (cytosol_9)
   Genes: HLX52_04135 or HLX52_05665

38539. MNXR190531_c9
   MNXM1104266 + MNXM741173 → MNXM1 + MNXM727276 + MNXM730  (cytosol_9)
   Genes: HLX52_03580 or HLX52_06315 or HLX52_08030 or HLX52_09935 or HLX52_11475

38540. MNXR102617_c9
   MNXM1 + H2O + MNXM848 → MNXM2687  (cytosol_9)
   Genes: HLX52_05065 or (HLX52_05065 and HLX52_05075) or (HLX52_05070 and HLX52_05075) or (HLX52_05065 and HLX52_05070 and HLX52_05075) or (HLX52_05065 and HLX52_05075 and HLX52_05085)

38541. MNXR102617_c9_r
   MNXM2687 → MNXM1 + H2O + MNXM848  (cytosol_9)
   Genes: HLX52_03100

38542. MNXR160681_c9
   MNXM1 + MNXM8 + H2O + MNXM803 → MNXM10 + MNXM1094017  (cytosol_9)

38543. MNXR160680_c9
   H2O + MNXM1094017 → 3 MNXM1 + MNXM9 + MNXM26  (cytosol_9)
   Genes: HLX52_11470

38544. MNXR103098_c9
   MNXM1 + MNXM730898 → MNXM13 + MNXM373  (cytosol_9)
   Genes: HLX52_02580

38545. MNXR151441_c9
   MNXM1 + MNXM737312 → H2O + MNXM13 + MNXM730221  (cytosol_9)
   Genes: HLX52_06315

38546. MNXR126511_c9
   MNXM735438 + MNXM730221 → MNXM13 + MNXM2160  (cytosol_9)
   Genes: HLX52_06050 or HLX52_08965 or HLX52_10295 or HLX52_13440

38547. MNXR126234_c9_r
   MNXM741173 + MNXM730221 → MNXM20 + MNXM741664  (cytosol_9)

38548. MNXR153293_c9
   MNXM20 + MNXM738068 → MNXM741173 + MNXM1214  (cytosol_9)
   Genes: HLX52_02855

38549. MNXR151714_c9
   MNXM727657 + MNXM1214 → MNXM1 + MNXM23 + MNXM1094288  (cytosol_9)
   Genes: HLX52_00755

38550. MNXR103229_c9
   MNXM1 + MNXM7659 → MNXM733471 + MNXM13  (cytosol_9)
   Genes: HLX52_12135

38551. MNXR103231_c9
   MNXM1 + MNXM7664 → MNXM3693 + MNXM13  (cytosol_9)
   Genes: HLX52_12135

38552. MNXR103233_c9
   MNXM1 + MNXM7660 → MNXM739592 + MNXM13  (cytosol_9)
   Genes: HLX52_14000

38553. MNXR162425_c9
   MNXM1 + MNXM73 + MNXM152 → MNXM23 + MNXM394  (cytosol_9)
   Genes: HLX52_04595

38554. MNXR103140_c9
   H2O + MNXM3 + MNXM23 → 2 MNXM1 + MNXM728294 + MNXM9 + MNXM73  (cytosol_9)
   Genes: HLX52_09255

38555. MNXR162567_c9
   MNXM1 + MNXM738702 + MNXM1091873 → MNXM5 + MNXM1092429  (cytosol_9)

38556. MNXR162534_c9
   MNXM1092429 → H2O + MNXM1092831  (cytosol_9)

38557. MNXR156112_c9_r
   H2O + MNXM1092831 → MNXM1091781  (cytosol_9)
   Genes: HLX52_04130 or HLX52_05670

38558. MNXR156112_c9
   MNXM1091781 → H2O + MNXM1092831  (cytosol_9)
   Genes: HLX52_04130 or HLX52_05670

38559. MNXR162534_c9_r
   H2O + MNXM1092831 → MNXM1092429  (cytosol_9)

38560. MNXR162567_c9_r
   MNXM5 + MNXM1092429 → MNXM1 + MNXM738702 + MNXM1091873  (cytosol_9)

38561. MNXR188806_c9
   MNXM1 + MNXM738702 + MNXM1093448 → MNXM5 + MNXM4930  (cytosol_9)
   Genes: HLX52_11085 or HLX52_11465 or HLX52_12430 or (HLX52_07785 and HLX52_13980) or (HLX52_07785 and HLX52_11085 and HLX52_13980) or (HLX52_07785 and HLX52_12430 and HLX52_13980)

38562. MNXR188806_c9_r
   MNXM5 + MNXM4930 → MNXM1 + MNXM738702 + MNXM1093448  (cytosol_9)
   Genes: HLX52_12245

38563. MNXR188820_c9
   MNXM1 + MNXM3 + MNXM58 → MNXM11 + MNXM1103086  (cytosol_9)
   Genes: HLX52_01085 and HLX52_01090

38564. MNXR190488_c9
   MNXM3 + MNXM1103086 → MNXM1 + MNXM40333 + MNXM1104555  (cytosol_9)
   Genes: HLX52_07760

38565. MNXR145903_c9
   MNXM741334 + MNXM1104555 → 2 MNXM1 + MNXM1103458 + MNXM729076 + MNXM726339  (cytosol_9)
   Genes: HLX52_07795 or HLX52_10080

38566. MNXR190736_c9
   H2O + MNXM1103458 → MNXM728294 + MNXM9  (cytosol_9)

38567. MNXR103114_c9
   MNXM3 + MNXM9 → MNXM11 + MNXM40333  (cytosol_9)
   Genes: HLX52_11385

38568. MNXR106406_c9
   MNXM40333 + MNXM56896 → MNXM1 + MNXM3 + MNXM2949  (cytosol_9)

38569. MNXR188836_c9
   MNXM1 + MNXM3 + MNXM2282 → MNXM11 + MNXM1103323  (cytosol_9)
   Genes: HLX52_03210

38570. MNXR190609_c9
   MNXM3 + MNXM1103323 → MNXM1 + MNXM40333 + MNXM1103360  (cytosol_9)
   Genes: HLX52_11465 or HLX52_12430

38571. MNXR154426_c9
   MNXM1103360 + MNXM741334 → 2 MNXM1 + MNXM1103458 + MNXM1157 + MNXM729076  (cytosol_9)
   Genes: HLX52_01075 or HLX52_01085 or (HLX52_01085 and HLX52_01090)

38572. MNXR152859_c9_r
   MNXM1 + MNXM1103458 + MNXM740696 → MNXM727276 + MNXM2214  (cytosol_9)
   Genes: HLX52_06985

38573. MNXR152859_c9
   MNXM727276 + MNXM2214 → MNXM1 + MNXM1103458 + MNXM740696  (cytosol_9)
   Genes: HLX52_06985

38574. MNXR145908_c9_r
   MNXM1 + MNXM1103458 + MNXM726339 + MNXM729081 → MNXM1104555 + MNXM741339  (cytosol_9)
   Genes: HLX52_05860

38575. MNXR145907_c9
   MNXM1104555 + MNXM741333 → 2 MNXM1 + MNXM1103458 + MNXM726339 + MNXM729075  (cytosol_9)

38576. MNXR146584_c9_r
   MNXM1 + MNXM1103458 + MNXM40917 → MNXM1104555 + MNXM1106022  (cytosol_9)

38577. MNXR188613_c9
   H2O + MNXM1104555 → 2 MNXM1 + MNXM1103458 + MNXM58  (cytosol_9)
   Genes: HLX52_00835 or HLX52_01070

38578. MNXR104378_c9
   MNXM1 + MNXM738702 + MNXM611 → MNXM5 + MNXM602  (cytosol_9)
   Genes: HLX52_12945

38579. MNXR95726_c9
   MNXM5 + MNXM1108092 → MNXM1 + MNXM738702 + MNXM75  (cytosol_9)
   Genes: HLX52_05735 and HLX52_12045

38580. MNXR188864_c9
   MNXM1 + MNXM738702 + MNXM1104774 → MNXM5 + MNXM727276 + MNXM172  (cytosol_9)
   Genes: HLX52_12100

38581. MNXR104540_c9
   MNXM8 + H2O + MNXM172 → 2 MNXM1 + MNXM10 + MNXM25  (cytosol_9)
   Genes: HLX52_03580 or HLX52_08030 or HLX52_11475

38582. MNXR149056_c9
   MNXM1 + MNXM10 + MNXM728716 → MNXM8 + MNXM728621  (cytosol_9)
   Genes: HLX52_13605 or HLX52_05350

38583. MNXR149063_c9
   MNXM1 + MNXM728621 + MNXM731940 → MNXM13 + MNXM728611 + MNXM740696  (cytosol_9)
   Genes: HLX52_13605

38584. MNXR152680_c9_r
   MNXM1 + MNXM738702 + MNXM728611 → MNXM5 + MNXM725897  (cytosol_9)
   Genes: HLX52_13605 or HLX52_14095

38585. MNXR192434_c9
   MNXM5 + MNXM1105858 → MNXM1 + MNXM738702 + MNXM1104491  (cytosol_9)
   Genes: HLX52_02770

38586. MNXR192434_c9_r
   MNXM1 + MNXM738702 + MNXM1104491 → MNXM5 + MNXM1105858  (cytosol_9)
   Genes: HLX52_03580 or HLX52_06315 or HLX52_08030 or HLX52_09935 or HLX52_11475

38587. MNXR195411_c9
   MNXM1105858 → MNXM1137717  (cytosol_9)
   Genes: HLX52_01560 or HLX52_08120

38588. MNXR195408_c9
   H2O + MNXM1137717 → MNXM9 + MNXM1105941  (cytosol_9)

38589. MNXR146171_c9
   MNXM9 + MNXM625 → MNXM168 + MNXM1108138  (cytosol_9)
   Genes: HLX52_03095

38590. MNXR146171_c9_r
   MNXM168 + MNXM1108138 → MNXM9 + MNXM625  (cytosol_9)
   Genes: HLX52_03095

38591. MNXR146176_c9
   MNXM9 + MNXM647 → MNXM1108138 + MNXM733114  (cytosol_9)
   Genes: HLX52_03095

38592. MNXR146176_c9_r
   MNXM1108138 + MNXM733114 → MNXM9 + MNXM647  (cytosol_9)
   Genes: HLX52_03095

38593. MNXR146568_c9
   MNXM9 + MNXM420 → MNXM1108138 + MNXM386  (cytosol_9)
   Genes: HLX52_01365

38594. MNXR146182_c9_r
   MNXM732487 + MNXM1108138 → MNXM9 + MNXM935  (cytosol_9)

38595. MNXR191943_c9
   MNXM8 + MNXM9 + MNXM739946 → MNXM1 + MNXM10 + MNXM1108073  (cytosol_9)
   Genes: HLX52_07525 or HLX52_07525

38596. MNXR149075_c9
   MNXM1 + MNXM10 + MNXM733433 → MNXM8 + MNXM728618  (cytosol_9)
   Genes: HLX52_13605 or HLX52_05350

38597. MNXR149081_c9
   MNXM1 + MNXM728618 + MNXM731940 → MNXM13 + MNXM728599 + MNXM740696  (cytosol_9)
   Genes: HLX52_13605 or HLX52_13795 or HLX52_14085

38598. MNXR152659_c9_r
   MNXM1 + MNXM738702 + MNXM728599 → MNXM5 + MNXM733306  (cytosol_9)
   Genes: HLX52_13605 or HLX52_14095

38599. MNXR147145_c9
   H2O + MNXM5 + MNXM739946 → 2 MNXM1 + MNXM738702 + MNXM727604  (cytosol_9)
   Genes: HLX52_07525 or HLX52_10445 or HLX52_10825

38600. MNXR104614_c9
   4 MNXM1 + MNXM1104774 + MNXM217 → MNXM25 + MNXM732898  (cytosol_9)
   Genes: HLX52_12100

38601. MNXR188882_c9
   MNXM727276 + MNXM1103553 + MNXM25 → MNXM9 + MNXM1103285 + MNXM1104774  (cytosol_9)
   Genes: HLX52_12205

38602. MNXR146324_c9
   MNXM1103285 + MNXM741333 → H2O + MNXM436 + MNXM729075  (cytosol_9)
   Genes: HLX52_11085 or HLX52_11465 or HLX52_12430 or (HLX52_07785 and HLX52_13980) or (HLX52_07785 and HLX52_11085 and HLX52_13980) or (HLX52_07785 and HLX52_12430 and HLX52_13980)

38603. MNXR95613_c9
   MNXM1 + MNXM73 + MNXM436 → MNXM23 + MNXM344  (cytosol_9)
   Genes: HLX52_06290

38604. MNXR106756_c9
   MNXM23 + MNXM1107904 → MNXM1106156 + MNXM46  (cytosol_9)
   Genes: HLX52_08125

38605. MNXR191988_c9
   H2O + MNXM1106156 + MNXM46 → MNXM1 + MNXM727276 + MNXM1108543  (cytosol_9)
   Genes: HLX52_05535

38606. MNXR191986_c9
   MNXM1108543 → H2O + MNXM1792  (cytosol_9)
   Genes: HLX52_04900

38607. MNXR145622_c9
   H2O + MNXM1792 → MNXM1104204  (cytosol_9)

38608. MNXR145548_c9
   MNXM1104204 → MNXM23 + MNXM25  (cytosol_9)
   Genes: HLX52_08125

38609. MNXR145926_c9
   MNXM1 + MNXM23 + MNXM1024 → MNXM13 + MNXM730605  (cytosol_9)
   Genes: HLX52_08520

38610. MNXR189782_c9_r
   MNXM727276 + MNXM730605 → MNXM1104266 + MNXM1277  (cytosol_9)
   Genes: HLX52_08515 or HLX52_09330

38611. MNXR188826_c9
   MNXM737787 + MNXM1104266 → MNXM727276 + MNXM418  (cytosol_9)
   Genes: HLX52_09545

38612. MNXR152862_c9
   MNXM418 + MNXM741486 → MNXM26 + MNXM732923  (cytosol_9)
   Genes: HLX52_04055 or HLX52_13305

38613. MNXR190571_c9
   MNXM3 + MNXM727276 + MNXM26 → MNXM11 + MNXM728294 + MNXM1104266  (cytosol_9)
   Genes: HLX52_05290

38614. MNXR106755_c9
   MNXM1104266 + MNXM1094052 → MNXM26 + MNXM1106156  (cytosol_9)
   Genes: HLX52_09680

38615. MNXR188686_c9
   MNXM3 + MNXM60 + MNXM1106156 → MNXM1 + MNXM9 + MNXM40333 + MNXM1107904  (cytosol_9)
   Genes: HLX52_06725

38616. MNXR191992_c9
   MNXM1 + MNXM1107904 → MNXM13 + MNXM1106156  (cytosol_9)
   Genes: HLX52_05290 or HLX52_11400

38617. MNXR146395_c9
   MNXM1106156 + MNXM1104082 → MNXM727276 + MNXM1104105  (cytosol_9)
   Genes: HLX52_06295 or HLX52_06320

38618. MNXR146395_c9_r
   MNXM727276 + MNXM1104105 → MNXM1106156 + MNXM1104082  (cytosol_9)
   Genes: HLX52_11615

38619. MNXR189183_c9
   MNXM1106156 + MNXM1104495 → MNXM727276 + MNXM726584  (cytosol_9)
   Genes: HLX52_04390

38620. MNXR189183_c9_r
   MNXM727276 + MNXM726584 → MNXM1106156 + MNXM1104495  (cytosol_9)
   Genes: HLX52_08030 or HLX52_09935 or HLX52_11475

38621. MNXR188833_c9
   MNXM1106156 + MNXM1103837 → MNXM727276 + MNXM1104147  (cytosol_9)
   Genes: HLX52_06290

38622. MNXR134477_c9
   MNXM727276 + MNXM1104147 → MNXM1106156 + MNXM726654  (cytosol_9)
   Genes: HLX52_04130 or HLX52_05670

38623. MNXR106755_c9_r
   MNXM26 + MNXM1106156 → MNXM1104266 + MNXM1094052  (cytosol_9)
   Genes: HLX52_09680

38624. MNXR190519_c9
   MNXM3 + MNXM727276 + MNXM1094052 → MNXM11 + MNXM728294 + MNXM1106156  (cytosol_9)

38625. MNXR106756_c9_r
   MNXM1106156 + MNXM46 → MNXM23 + MNXM1107904  (cytosol_9)
   Genes: HLX52_08355

38626. MNXR153417_c9
   MNXM1 + MNXM23 + MNXM739946 → MNXM13 + MNXM622  (cytosol_9)
   Genes: HLX52_01720

38627. MNXR102439_c9
   MNXM8 + MNXM622 + MNXM759 → MNXM1 + MNXM10 + 2 H2O + MNXM13 + MNXM9 + MNXM454  (cytosol_9)
   Genes: HLX52_08570 or HLX52_13340

38628. MNXR149092_c9
   MNXM1 + MNXM10 + MNXM728711 → MNXM8 + MNXM728536  (cytosol_9)
   Genes: HLX52_07635

38629. MNXR150904_c9
   MNXM1 + MNXM727276 + MNXM728536 → MNXM1106160 + MNXM740696  (cytosol_9)
   Genes: HLX52_03500

38630. MNXR152839_c9
   MNXM735438 + MNXM1106160 → MNXM1104633 + MNXM732620  (cytosol_9)
   Genes: HLX52_03075

38631. MNXR190846_c9_r
   MNXM1104633 → MNXM1106135  (cytosol_9)
   Genes: HLX52_04130

38632. MNXR151192_c9
   H2O + MNXM1106135 → MNXM1 + MNXM1107900 + MNXM727276  (cytosol_9)
   Genes: HLX52_08670

38633. MNXR163018_c9
   MNXM1 + 2 MNXM738702 + MNXM1094296 → H2O + 2 MNXM5 + MNXM1091955  (cytosol_9)
   Genes: HLX52_09230

38634. MNXR106904_c9
   H2O + MNXM5 + MNXM577 → 2 MNXM1 + MNXM738702 + MNXM164  (cytosol_9)
   Genes: HLX52_02620

38635. MNXR190728_c9
   MNXM3 + MNXM727276 + MNXM164 → MNXM11 + MNXM728294 + MNXM1104715  (cytosol_9)
   Genes: HLX52_09110

38636. MNXR104615_c9_r
   MNXM25 + MNXM1104715 → MNXM164 + MNXM1104774  (cytosol_9)
   Genes: HLX52_08505 and HLX52_08510

38637. MNXR104615_c9
   MNXM164 + MNXM1104774 → MNXM25 + MNXM1104715  (cytosol_9)
   Genes: HLX52_10815

38638. MNXR147043_c9
   MNXM727276 + MNXM1103428 + MNXM25 → MNXM9 + MNXM1104559 + MNXM1104774  (cytosol_9)
   Genes: HLX52_03290 or HLX52_12840

38639. MNXR147650_c9_r
   MNXM9 + MNXM1104559 + MNXM1104182 → MNXM1 + MNXM727276 + MNXM1103428 + MNXM1747  (cytosol_9)
   Genes: HLX52_00680 or HLX52_02855 or HLX52_07050

38640. MNXR189682_c9
   MNXM1103428 + MNXM1104207 → MNXM1 + MNXM1104559 + MNXM1103302  (cytosol_9)
   Genes: HLX52_08680

38641. MNXR145993_c9_r
   MNXM1103302 + MNXM739999 → MNXM66 + MNXM736454  (cytosol_9)
   Genes: HLX52_06440 and HLX52_11105 or HLX52_07805 or HLX52_07580 or HLX52_11690 or HLX52_07805 or HLX52_10270

38642. MNXR135825_c9
   MNXM66 + MNXM726235 → MNXM1103432 + MNXM740696  (cytosol_9)
   Genes: HLX52_02630

38643. MNXR101141_c9
   H2O + MNXM1103432 → MNXM1 + MNXM402 + MNXM66  (cytosol_9)
   Genes: HLX52_06440 and HLX52_11105 or HLX52_07805 or HLX52_07580 or HLX52_11690 or HLX52_07805 or HLX52_10270

38644. MNXR163020_c9
   MNXM1 + 2 MNXM738702 + MNXM1094296 → H2O + 2 MNXM5 + MNXM1091699  (cytosol_9)
   Genes: HLX52_09230

38645. MNXR100336_c9
   MNXM5 + MNXM732052 → MNXM1 + MNXM738702 + MNXM392  (cytosol_9)
   Genes: HLX52_03580 or HLX52_08030 or HLX52_09935 or HLX52_11475

38646. MNXR163022_c9
   MNXM1 + MNXM738702 + 2 MNXM1094296 → MNXM5 + 2 MNXM1094298  (cytosol_9)
   Genes: HLX52_09230

38647. MNXR163023_c9
   MNXM1 + MNXM738702 + 2 MNXM1094298 → MNXM5 + 2 MNXM1094297  (cytosol_9)

38648. MNXR106982_c9
   H2O + MNXM5 + MNXM371 → 2 MNXM1 + MNXM738702 + MNXM217  (cytosol_9)
   Genes: HLX52_10440

38649. MNXR146526_c9
   MNXM1 + MNXM738702 + MNXM729076 → MNXM5 + MNXM741334  (cytosol_9)

38650. MNXR191204_c9
   MNXM5 + MNXM89661 → MNXM1 + MNXM738702 + MNXM1093495  (cytosol_9)
   Genes: HLX52_08520 or HLX52_01600 or HLX52_04725 or HLX52_08515 or HLX52_09330

38651. MNXR105305_c9
   MNXM1 + MNXM1093495 → MNXM13 + MNXM20  (cytosol_9)
   Genes: HLX52_04475

38652. MNXR148082_c9
   MNXM733010 + MNXM20 → MNXM741173 + MNXM894  (cytosol_9)
   Genes: HLX52_06820

38653. MNXR145080_c9
   MNXM3 + MNXM741173 + MNXM90886 → MNXM11 + MNXM728294 + MNXM731032  (cytosol_9)
   Genes: HLX52_10190

38654. MNXR95852_c9
   MNXM741173 + MNXM1456 → MNXM20 + MNXM1482  (cytosol_9)
   Genes: HLX52_04130

38655. MNXR100642_c9
   H2O + MNXM1482 → MNXM9 + MNXM1281  (cytosol_9)
   Genes: HLX52_10190

38656. MNXR100587_c9
   2 MNXM8 + H2O + MNXM1281 → 3 MNXM1 + 2 MNXM10 + MNXM1107769  (cytosol_9)
   Genes: HLX52_13655

38657. MNXR135020_c9
   MNXM1 + MNXM10 + MNXM12236 → MNXM8 + MNXM89812  (cytosol_9)
   Genes: HLX52_04130 or HLX52_05670 and HLX52_05510 or HLX52_09610 or HLX52_11505 or HLX52_12915 and HLX52_09335

38658. MNXR95728_c9
   MNXM8 + MNXM3230 → MNXM1 + MNXM10 + MNXM1017  (cytosol_9)
   Genes: HLX52_11470

38659. MNXR95755_c9
   MNXM8 + H2O + MNXM1017 → 2 MNXM1 + MNXM10 + MNXM458  (cytosol_9)
   Genes: HLX52_06855

38660. MNXR147290_c9
   MNXM1 + MNXM10 + MNXM162559 → MNXM8 + MNXM729096  (cytosol_9)

38661. MNXR152946_c9
   MNXM8 + H2O + MNXM473 → 2 MNXM1 + MNXM10 + MNXM737265  (cytosol_9)
   Genes: HLX52_11470

38662. MNXR133773_c9
   MNXM1 + MNXM10 + MNXM740100 → MNXM8 + MNXM376  (cytosol_9)
   Genes: HLX52_04425

38663. MNXR95744_c9
   MNXM8 + H2O + MNXM518 → 2 MNXM1 + MNXM10 + MNXM383  (cytosol_9)
   Genes: HLX52_11470

38664. MNXR150064_c9
   MNXM1 + MNXM10 + MNXM728719 → MNXM8 + MNXM6439  (cytosol_9)
   Genes: HLX52_05850

38665. MNXR150166_c9
   H2O + MNXM6439 → MNXM1 + MNXM236 + MNXM740696  (cytosol_9)
   Genes: HLX52_03705

38666. MNXR152004_c9
   MNXM1 + MNXM738702 + MNXM731472 → MNXM5 + MNXM1107410  (cytosol_9)
   Genes: HLX52_08185

38667. MNXR140928_c9
   MNXM3 + MNXM1107671 + MNXM1107410 → MNXM1 + MNXM9 + MNXM40333 + MNXM1446  (cytosol_9)

38668. MNXR146695_c9
   MNXM3 + MNXM1104679 + MNXM1446 → MNXM1 + MNXM9 + MNXM40333 + MNXM732166  (cytosol_9)
   Genes: HLX52_10205

38669. MNXR195387_c9
   MNXM1 + 8 MNXM83 + MNXM1103344 → 8 MNXM11 + MNXM1137672  (cytosol_9)
   Genes: HLX52_08185

38670. MNXR146667_c9
   H2O + MNXM1137672 → MNXM1 + MNXM9 + MNXM733031  (cytosol_9)
   Genes: HLX52_06465

38671. MNXR105091_c9
   2 MNXM1 + H2O + MNXM733673 → MNXM13 + 2 MNXM729302 + MNXM69  (cytosol_9)
   Genes: HLX52_01740

38672. MNXR95618_c9
   MNXM1105732 + MNXM69 → MNXM29 + MNXM23  (cytosol_9)
   Genes: HLX52_01450

38673. MNXR151587_c9
   MNXM1 + MNXM159 + MNXM23 → MNXM13 + MNXM726902  (cytosol_9)
   Genes: HLX52_11670

38674. MNXR151559_c9_r
   MNXM256 + MNXM726902 → MNXM159 + MNXM1705  (cytosol_9)
   Genes: HLX52_05405

38675. MNXR105294_c9
   MNXM159 + MNXM148281 → MNXM256 + MNXM726902  (cytosol_9)
   Genes: HLX52_00165

38676. MNXR105310_c9
   MNXM1 + MNXM20 + MNXM256 → MNXM13 + MNXM3480  (cytosol_9)
   Genes: HLX52_04475

38677. MNXR146793_c9
   MNXM1024 + MNXM3480 → MNXM256 + MNXM735017  (cytosol_9)
   Genes: HLX52_08355

38678. MNXR110598_c9
   MNXM256 + MNXM186 → MNXM739946 + MNXM1108350  (cytosol_9)
   Genes: HLX52_10440

38679. MNXR110599_c9
   MNXM736417 + MNXM1108350 → MNXM256 + MNXM460  (cytosol_9)
   Genes: HLX52_10440

38680. MNXR143595_c9
   MNXM256 + MNXM733314 → MNXM1104056 + MNXM1108350  (cytosol_9)
   Genes: HLX52_09910

38681. MNXR190816_c9_r
   MNXM1104056 + MNXM761 → H2O + MNXM1103302  (cytosol_9)
   Genes: HLX52_09545

38682. MNXR135939_c9_r
   MNXM1103302 + MNXM5271 → MNXM66 + MNXM736327  (cytosol_9)
   Genes: HLX52_07550

38683. MNXR135826_c9
   MNXM1 + MNXM66 + MNXM1469 → MNXM91053 + MNXM740696  (cytosol_9)
   Genes: HLX52_02630

38684. MNXR145557_c9
   MNXM1106093 + MNXM740696 → MNXM727276 + MNXM731940  (cytosol_9)
   Genes: HLX52_12600

38685. MNXR190507_c9
   MNXM727276 + MNXM1104572 → MNXM1104266 + MNXM1106160  (cytosol_9)
   Genes: HLX52_04135 or HLX52_05665

38686. MNXR189782_c9
   MNXM1104266 + MNXM1277 → MNXM727276 + MNXM730605  (cytosol_9)
   Genes: HLX52_08515 or HLX52_09330

38687. MNXR190503_c9
   MNXM727276 + MNXM1103776 → MNXM1104266 + MNXM1104435  (cytosol_9)
   Genes: none (spontaneous)

38688. MNXR108502_c9
   MNXM1 + MNXM1104266 + MNXM733969 → MNXM26 + MNXM725881  (cytosol_9)
   Genes: HLX52_08030 or HLX52_09935 or HLX52_11475

38689. MNXR189032_c9
   MNXM3 + MNXM26 → MNXM11 + MNXM1103443  (cytosol_9)
   Genes: HLX52_11240

38690. MNXR189030_c9
   MNXM727276 + MNXM1103443 → MNXM1 + MNXM728294 + MNXM1104266  (cytosol_9)
   Genes: HLX52_08405

38691. MNXR108580_c9
   MNXM1 + MNXM1104266 + MNXM1101251 → MNXM26 + MNXM3159  (cytosol_9)
   Genes: HLX52_08200

38692. MNXR190492_c9
   MNXM26 + MNXM1103802 → MNXM1104266 + MNXM729595  (cytosol_9)
   Genes: HLX52_07080

38693. MNXR153672_c9
   MNXM1104266 + MNXM1104944 → MNXM1 + MNXM727276 + MNXM729920  (cytosol_9)
   Genes: HLX52_08030 or HLX52_09935 or HLX52_11475

38694. MNXR105140_c9
   4 MNXM1 + MNXM414 → 4 MNXM13 + MNXM735625  (cytosol_9)
   Genes: HLX52_13700

38695. MNXR96883_c9
   2 MNXM1 + 2 MNXM735438 + MNXM735625 → 2 MNXM13 + 2 MNXM732620 + MNXM351  (cytosol_9)
   Genes: HLX52_13605

38696. MNXR146109_c9
   1.5 MNXM735438 + MNXM351 → 3 H2O + MNXM1108136  (cytosol_9)
   Genes: HLX52_14215

38697. MNXR99471_c9
   MNXM1108136 + MNXM726711 → 2 MNXM1 + MNXM249  (cytosol_9)
   Genes: HLX52_06010 or HLX52_11280

38698. MNXR151780_c9
   4 MNXM1 + MNXM735438 + 4 MNXM731962 → 2 H2O + 4 MNXM731953  (cytosol_9)
   Genes: HLX52_12270

38699. MNXR151787_c9
   MNXM731834 + 2 MNXM731953 → 2 MNXM1 + MNXM23 + 2 MNXM731962  (cytosol_9)
   Genes: HLX52_07510

38700. MNXR188377_c9
   MNXM1 + MNXM1106093 → MNXM13 + MNXM1104266  (cytosol_9)
   Genes: HLX52_05290 or HLX52_06270 or HLX52_11400

38701. MNXR109645_c9
   MNXM1 + MNXM1104266 + MNXM728199 → MNXM26 + MNXM1104673  (cytosol_9)
   Genes: HLX52_04120 or HLX52_10315

38702. MNXR189818_c9_r
   MNXM1105762 + MNXM1104673 → MNXM1106156 + MNXM1105936  (cytosol_9)
   Genes: HLX52_13665

38703. MNXR147312_c9_r
   MNXM1 + MNXM1106156 + MNXM731835 → MNXM1094052 + MNXM726795  (cytosol_9)
   Genes: HLX52_01295 or HLX52_03345

38704. MNXR95861_c9
   MNXM3 + MNXM1094052 → MNXM11 + MNXM148475  (cytosol_9)

38705. MNXR189111_c9
   MNXM3 + MNXM1094052 → MNXM11 + MNXM1103578  (cytosol_9)
   Genes: HLX52_04135 or HLX52_06305

38706. MNXR189036_c9
   MNXM727276 + MNXM1103578 → MNXM1 + MNXM728294 + MNXM1106156  (cytosol_9)

38707. MNXR102243_c9
   MNXM1 + MNXM20 → MNXM13 + MNXM172  (cytosol_9)
   Genes: HLX52_06970

38708. MNXR145015_c9
   MNXM1 + MNXM738702 + MNXM172 → MNXM5 + MNXM728793  (cytosol_9)
   Genes: HLX52_03580 or HLX52_08030 or HLX52_09935 or HLX52_11475

38709. MNXR94991_c9
   H2O + MNXM5 + MNXM422 → 2 MNXM1 + MNXM738702 + MNXM192  (cytosol_9)
   Genes: HLX52_07580

38710. MNXR95133_c9_r
   MNXM192 + MNXM1107769 → H2O + MNXM56612  (cytosol_9)
   Genes: HLX52_06330

38711. MNXR95133_c9
   H2O + MNXM56612 → MNXM192 + MNXM1107769  (cytosol_9)
   Genes: HLX52_06330

38712. MNXR191120_c9
   MNXM1107769 → MNXM729302 + MNXM1108290  (cytosol_9)
   Genes: HLX52_05350

38713. MNXR192048_c9
   H2O + MNXM1108290 → MNXM1 + MNXM741299  (cytosol_9)
   Genes: HLX52_00680 or HLX52_02855 or HLX52_03580 or HLX52_03805 or HLX52_03920 or HLX52_04135 or HLX52_05385 or HLX52_06320 or HLX52_07050 or HLX52_07125 or HLX52_07440 or HLX52_07845 or HLX52_08030 or HLX52_08120 or HLX52_08200 or HLX52_08665 or HLX52_09825 or HLX52_09930 or HLX52_09935 or HLX52_10280 or HLX52_11230 or HLX52_11435 or HLX52_11475 or HLX52_11580 or HLX52_12920 and HLX52_04330 or HLX52_10350 and HLX52_05885 or HLX52_14055 and HLX52_08530 and HLX52_13660 and HLX52_13670 or HLX52_07915

38714. MNXR106446_c9
   2 MNXM1 + MNXM735438 + MNXM291 → 2 MNXM13 + MNXM732620  (cytosol_9)
   Genes: HLX52_10085

38715. MNXR189721_c9
   MNXM738804 + MNXM732620 → H2O + MNXM1106045  (cytosol_9)
   Genes: none (spontaneous)

38716. MNXR145590_c9
   MNXM741334 + MNXM1106045 → H2O + MNXM729076 + MNXM738804  (cytosol_9)
   Genes: HLX52_07515 or HLX52_07550 or HLX52_11085 or HLX52_11235 or HLX52_11465 or HLX52_12430 or (HLX52_07515 and HLX52_11085) or (HLX52_07515 and HLX52_12430) or (HLX52_07550 and HLX52_11465) or (HLX52_07550 and HLX52_12430)

38717. MNXR188373_c9
   H2O + MNXM3 + MNXM738804 → MNXM11 + MNXM9 + MNXM1102072  (cytosol_9)
   Genes: HLX52_02855

38718. MNXR144570_c9
   2 MNXM1102072 + MNXM1020 + MNXM1107418 + 2 MNXM169 → 2 MNXM1103313 + 2 MNXM738804 + MNXM304 + 2 MNXM178  (cytosol_9)
   Genes: HLX52_02920

38719. MNXR190726_c9
   MNXM3 + MNXM304 → MNXM11 + MNXM1104306  (cytosol_9)
   Genes: HLX52_05705

38720. MNXR142232_c9
   MNXM1104306 + MNXM729239 → MNXM1 + MNXM728294 + MNXM96075  (cytosol_9)
   Genes: HLX52_05535

38721. MNXR191197_c9
   2 MNXM1 + 2 MNXM1107908 → MNXM735438 + MNXM732620  (cytosol_9)
   Genes: HLX52_01060 or HLX52_01095

38722. MNXR138590_c9
   MNXM738804 + MNXM732620 → H2O + MNXM2245  (cytosol_9)
   Genes: HLX52_09825

38723. MNXR151715_c9
   MNXM741334 + MNXM2245 → H2O + MNXM729076 + MNXM738804  (cytosol_9)

38724. MNXR101474_c9
   H2O + MNXM738804 → MNXM159 + MNXM729302 + MNXM652  (cytosol_9)
   Genes: none (spontaneous)

38725. MNXR151559_c9
   MNXM159 + MNXM1705 → MNXM256 + MNXM726902  (cytosol_9)
   Genes: HLX52_00680 or HLX52_02855 or HLX52_03580 or HLX52_03805 or HLX52_03920 or HLX52_04135 or HLX52_05385 or HLX52_06320 or HLX52_07050 or HLX52_07125 or HLX52_07440 or HLX52_07845 or HLX52_08030 or HLX52_08120 or HLX52_08200 or HLX52_08665 or HLX52_09825 or HLX52_09930 or HLX52_09935 or HLX52_10280 or HLX52_11230 or HLX52_11435 or HLX52_11475 or HLX52_11580 or HLX52_12920 and HLX52_04330 or HLX52_10350 and HLX52_05885 or HLX52_14055 and HLX52_08530 and HLX52_13660 and HLX52_13670 or HLX52_07915

38726. MNXR145675_c9
   MNXM1 + MNXM256 + MNXM732866 → MNXM13 + MNXM739354  (cytosol_9)
   Genes: HLX52_09335 and HLX52_09340

38727. MNXR142260_c9
   MNXM1024 + MNXM739354 → MNXM256 + MNXM740145  (cytosol_9)
   Genes: HLX52_09335 and HLX52_09340

38728. MNXR145679_c9
   MNXM1 + MNXM256 + MNXM404 → MNXM13 + MNXM739428  (cytosol_9)
   Genes: HLX52_09335 and HLX52_09340

38729. MNXR144603_c9
   MNXM1024 + MNXM739428 → MNXM256 + MNXM730790  (cytosol_9)
   Genes: HLX52_09335 and HLX52_09340

38730. MNXR145677_c9
   MNXM1 + MNXM256 + MNXM1103447 → MNXM13 + MNXM739352  (cytosol_9)
   Genes: HLX52_09335 and HLX52_09340

38731. MNXR142264_c9
   MNXM1024 + MNXM739352 → MNXM256 + MNXM738205  (cytosol_9)
   Genes: HLX52_05730 and HLX52_05735

38732. MNXR102421_c9_r
   MNXM75 + MNXM256 → MNXM1705  (cytosol_9)
   Genes: HLX52_05510

38733. MNXR102421_c9
   MNXM1705 → MNXM75 + MNXM256  (cytosol_9)
   Genes: HLX52_00715 or HLX52_01400 or HLX52_08695 or HLX52_11110

38734. MNXR146793_c9_r
   MNXM256 + MNXM735017 → MNXM1024 + MNXM3480  (cytosol_9)
   Genes: HLX52_08355

38735. MNXR152937_c9
   MNXM1 + MNXM20 + MNXM1024 → MNXM13 + MNXM735017  (cytosol_9)
   Genes: HLX52_09335 and HLX52_09340

38736. MNXR152934_c9_r
   MNXM727276 + MNXM735017 → MNXM1104774 + MNXM1277  (cytosol_9)
   Genes: HLX52_08515 or HLX52_09330

38737. MNXR152934_c9
   MNXM1104774 + MNXM1277 → MNXM727276 + MNXM735017  (cytosol_9)
   Genes: HLX52_08515 or HLX52_09330

38738. MNXR152932_c9
   MNXM727276 + MNXM735018 → MNXM1104774 + MNXM1277  (cytosol_9)
   Genes: HLX52_10605 or HLX52_11380

38739. MNXR96324_c9_r
   MNXM1104774 + MNXM732898 → 4 MNXM1 + MNXM727276 + MNXM726805  (cytosol_9)

38740. MNXR190283_c9
   MNXM1 + H2O + MNXM1103718 → MNXM729302 + MNXM1101474  (cytosol_9)
   Genes: HLX52_07510

38741. MNXR188547_c9
   H2O + MNXM1101474 → MNXM1 + MNXM11 + MNXM1104823  (cytosol_9)
   Genes: HLX52_11540

38742. MNXR99877_c9
   MNXM1 + MNXM738702 + MNXM77 → MNXM5 + MNXM66  (cytosol_9)
   Genes: HLX52_02860

38743. MNXR147598_c9
   MNXM5 + MNXM1118 → MNXM1 + MNXM738702 + MNXM732880  (cytosol_9)

38744. MNXR192572_c9
   MNXM1 + MNXM1105740 → MNXM159 + MNXM13  (cytosol_9)
   Genes: HLX52_00680 or HLX52_02855 or HLX52_07050

38745. MNXR109104_c9_r
   MNXM159 + MNXM729302 + MNXM1093360 → H2O + MNXM1676  (cytosol_9)
   Genes: HLX52_09910

38746. MNXR109104_c9
   H2O + MNXM1676 → MNXM159 + MNXM729302 + MNXM1093360  (cytosol_9)
   Genes: HLX52_10435

38747. MNXR104315_c9_r
   MNXM159 + MNXM732923 + MNXM729302 → H2O + MNXM731932  (cytosol_9)
   Genes: HLX52_00680 or HLX52_02855 or HLX52_07050

38748. MNXR104315_c9
   H2O + MNXM731932 → MNXM159 + MNXM732923 + MNXM729302  (cytosol_9)
   Genes: HLX52_00680 or HLX52_02855 or HLX52_07050

38749. MNXR100252_c9
   MNXM3 + MNXM729302 + MNXM88512 → MNXM1 + MNXM9 + MNXM40333 + MNXM88510  (cytosol_9)
   Genes: HLX52_12775

38750. MNXR191945_c9
   MNXM1 + MNXM738702 + MNXM1108073 → MNXM5 + MNXM9 + MNXM739946  (cytosol_9)
   Genes: HLX52_13890

38751. MNXR146360_c9
   H2O + MNXM5 + MNXM735171 → MNXM1 + MNXM738702 + MNXM741173 + MNXM741240  (cytosol_9)

38752. MNXR97145_c9
   MNXM1 + MNXM73 + MNXM735047 → MNXM23 + MNXM286  (cytosol_9)
   Genes: HLX52_01710

38753. MNXR103067_c9
   H2O + MNXM23 + MNXM232 → MNXM13 + MNXM26 + MNXM191  (cytosol_9)

38754. MNXR149233_c9
   MNXM26 + MNXM726795 → MNXM1 + MNXM1104266 + MNXM731835  (cytosol_9)
   Genes: HLX52_08130

38755. MNXR134854_c9
   MNXM1104266 + MNXM10883 → MNXM1106093 + MNXM304  (cytosol_9)
   Genes: HLX52_13605 or HLX52_05350

38756. MNXR106663_c9_r
   MNXM1 + MNXM738702 + MNXM1106093 → MNXM5 + MNXM727276 + MNXM244  (cytosol_9)
   Genes: HLX52_08200

38757. MNXR188441_c9
   MNXM8 + MNXM727276 + MNXM244 → MNXM10 + MNXM13 + MNXM1104266  (cytosol_9)
   Genes: HLX52_06315

38758. MNXR135777_c9
   MNXM1 + MNXM10 + MNXM5959 → MNXM8 + MNXM5679  (cytosol_9)

38759. MNXR135712_c9
   MNXM1 + MNXM731940 + MNXM5679 → MNXM13 + MNXM740696 + MNXM6838  (cytosol_9)
   Genes: HLX52_03245 or HLX52_05505

38760. MNXR94945_c9
   MNXM1 + MNXM738702 + MNXM6838 → MNXM5 + MNXM5390  (cytosol_9)
   Genes: HLX52_14095

38761. MNXR94880_c9
   MNXM5390 → H2O + MNXM5960  (cytosol_9)
   Genes: HLX52_07635

38762. MNXR135779_c9
   MNXM1 + MNXM10 + MNXM5960 → MNXM8 + MNXM1469  (cytosol_9)

38763. MNXR135713_c9
   MNXM1 + MNXM731940 + MNXM1469 → MNXM13 + MNXM740696 + MNXM6839  (cytosol_9)
   Genes: HLX52_03245 or HLX52_05505

38764. MNXR94947_c9
   MNXM1 + MNXM738702 + MNXM6839 → MNXM5 + MNXM6556  (cytosol_9)
   Genes: HLX52_14095

38765. MNXR191429_c9
   MNXM5 + MNXM733896 → MNXM1 + MNXM738702 + MNXM734122  (cytosol_9)
   Genes: HLX52_08680

38766. MNXR96800_c9
   2 MNXM1 + H2O + MNXM1243 → MNXM13 + MNXM729302 + MNXM118  (cytosol_9)
   Genes: HLX52_12215

38767. MNXR103337_c9
   MNXM20 + MNXM118 → MNXM422 + MNXM741173  (cytosol_9)
   Genes: HLX52_13645

38768. MNXR103470_c9
   MNXM422 → H2O + MNXM1880  (cytosol_9)
   Genes: HLX52_11470

38769. MNXR114986_c9
   MNXM8 + 2 H2O + MNXM1880 → 2 MNXM1 + MNXM10 + MNXM192  (cytosol_9)
   Genes: HLX52_05405

38770. MNXR135781_c9
   MNXM1 + MNXM10 + MNXM728711 → MNXM8 + MNXM728537  (cytosol_9)

38771. MNXR135714_c9
   MNXM1 + MNXM731940 + MNXM728537 → MNXM13 + MNXM740696 + MNXM3491  (cytosol_9)
   Genes: HLX52_03245 or HLX52_05505

38772. MNXR152668_c9
   MNXM1 + MNXM738702 + MNXM3491 → MNXM5 + MNXM735183  (cytosol_9)
   Genes: HLX52_14095

38773. MNXR134314_c9
   MNXM5 + MNXM602 → MNXM1 + MNXM738702 + MNXM114461  (cytosol_9)
   Genes: HLX52_06725

38774. MNXR134314_c9_r
   MNXM1 + MNXM738702 + MNXM114461 → MNXM5 + MNXM602  (cytosol_9)
   Genes: HLX52_08950 or HLX52_10005 or HLX52_14005

38775. MNXR152945_c9
   H2O + MNXM5 + MNXM473 → MNXM1 + MNXM738702 + MNXM737266  (cytosol_9)
   Genes: HLX52_09330

38776. MNXR101032_c9
   MNXM1 + MNXM713 → MNXM13 + MNXM282  (cytosol_9)
   Genes: HLX52_01610 and HLX52_09335 and HLX52_09340

38777. MNXR147394_c9
   MNXM1 + MNXM282 + MNXM741393 → MNXM729066 + MNXM38125  (cytosol_9)
   Genes: HLX52_09335 and HLX52_09340

38778. MNXR147394_c9_r
   MNXM729066 + MNXM38125 → MNXM1 + MNXM282 + MNXM741393  (cytosol_9)
   Genes: HLX52_04130 or HLX52_05670

38779. MNXR152648_c9
   MNXM1 + MNXM1024 + MNXM732866 → MNXM13 + MNXM740145  (cytosol_9)
   Genes: HLX52_00155

38780. MNXR153363_c9_r
   MNXM727276 + MNXM740145 → MNXM1104531 + MNXM1277  (cytosol_9)
   Genes: HLX52_08200

38781. MNXR190547_c9
   MNXM735438 + 2 MNXM1104531 → 2 H2O + 2 MNXM1104781  (cytosol_9)
   Genes: HLX52_00605 or HLX52_00750

38782. MNXR189351_c9
   H2O + MNXM1104781 → MNXM1105906  (cytosol_9)
   Genes: HLX52_04130

38783. MNXR190062_c9
   H2O + MNXM1105906 → MNXM1 + MNXM727276 + MNXM1105921  (cytosol_9)
   Genes: HLX52_04130

38784. MNXR145203_c9
   MNXM8 + MNXM1105921 → MNXM1 + MNXM10 + MNXM305  (cytosol_9)
   Genes: HLX52_06330